A KEGG organism pathway
Organism: Klebsiella variicola At-22 (Prokaryotes > Bacteria > Enterobacteria > Klebsiella)
Projected from a reference pathway through KEGG orthologs, so not all of it need apply to this organism.

Reaction sequence 1:
(1) 5-Phospho-alpha-D-ribose 1-diphosphate <=> 1-(5-Phospho-D-ribosyl)-ATP. 1-(5-Phospho-D-ribosyl)-ATP + Diphosphate <=> ATP + 5-Phospho-alpha-D-ribose 1-diphosphate (R01071, EC 2.4.2.17). Catalysed by ATP phosphoribosyltransferase: Kvar_1580.
(2) 1-(5-Phospho-D-ribosyl)-ATP => Phosphoribosyl-AMP. 1-(5-Phospho-D-ribosyl)-ATP + H2O <=> Phosphoribosyl-AMP + Diphosphate (R04035, EC 3.6.1.31). Catalysed by phosphoribosyl-AMP cyclohydrolase / phosphoribosyl-ATP pyrophosphohydrolase: Kvar_1573.
(3) Phosphoribosyl-AMP => 5-(5-Phospho-D-ribosylaminoformimino)-1-(5-phosphoribosyl)-imidazole-4-carboxamide. Phosphoribosyl-AMP + H2O <=> 5-(5-Phospho-D-ribosylaminoformimino)-1-(5-phosphoribosyl)-imidazole-4-carboxamide (R04037, EC 3.5.4.19). Catalysed by phosphoribosyl-AMP cyclohydrolase / phosphoribosyl-ATP pyrophosphohydrolase: Kvar_1573.
(4) 5-(5-Phospho-D-ribosylaminoformimino)-1-(5-phosphoribosyl)-imidazole-4-carboxamide <=> N-(5'-Phospho-D-1'-ribulosylformimino)-5-amino-1-(5''-phospho-D-ribosyl)-4-imidazolecarboxamide (R04640, EC 5.3.1.16). Catalysed by phosphoribosylformimino-5-aminoimidazole carboxamide ribotide isomerase: Kvar_1575.
(5) N-(5'-Phospho-D-1'-ribulosylformimino)-5-amino-1-(5''-phospho-D-ribosyl)-4-imidazolecarboxamide => D-erythro-1-(Imidazol-4-yl)glycerol 3-phosphate. N-(5'-Phospho-D-1'-ribulosylformimino)-5-amino-1-(5''-phospho-D-ribosyl)-4-imidazolecarboxamide + L-Glutamine <=> D-erythro-1-(Imidazol-4-yl)glycerol 3-phosphate + 1-(5'-Phosphoribosyl)-5-amino-4-imidazolecarboxamide + L-Glutamate (R04558, EC 4.3.2.10). Catalysed by imidazole glycerol-phosphate synthase subunit HisF: Kvar_1574; imidazole glycerol-phosphate synthase subunit HisH: Kvar_1576.
(6) D-erythro-1-(Imidazol-4-yl)glycerol 3-phosphate => 3-(Imidazol-4-yl)-2-oxopropyl phosphate. D-erythro-1-(Imidazol-4-yl)glycerol 3-phosphate <=> 3-(Imidazol-4-yl)-2-oxopropyl phosphate + H2O (R03457, EC 4.2.1.19). Catalysed by imidazoleglycerol-phosphate dehydratase / histidinol-phosphatase: Kvar_1577.
(7) 3-(Imidazol-4-yl)-2-oxopropyl phosphate <=> L-Histidinol phosphate. L-Histidinol phosphate + 2-Oxoglutarate <=> 3-(Imidazol-4-yl)-2-oxopropyl phosphate + L-Glutamate (R03243, EC 2.6.1.9). Catalysed by histidinol-phosphate aminotransferase: Kvar_1578.
(8) L-Histidinol phosphate => L-Histidinol. L-Histidinol phosphate + H2O <=> L-Histidinol + Orthophosphate (R03013, EC 3.1.3.15). Catalysed by imidazoleglycerol-phosphate dehydratase / histidinol-phosphatase: Kvar_1577.
(9) L-Histidinol => L-Histidinal. L-Histidinol + NAD+ <=> L-Histidinal + NADH + H+ (R03012, EC 1.1.1.23). Catalysed by histidinol dehydrogenase: Kvar_1579.
(10) L-Histidinal => L-Histidine. L-Histidinal + H2O + NAD+ <=> L-Histidine + NADH + H+ (R01163, EC 1.1.1.23). Catalysed by histidinol dehydrogenase: Kvar_1579.

Reaction sequence 2 (genes listed for only part of it):
(1) L-Histidine => Urocanate. L-Histidine <=> Urocanate + Ammonia (R01168, EC 4.3.1.3). Catalysed by histidine ammonia-lyase: Kvar_3023, Kvar_3586.
(2) Urocanate => 4-Imidazolone-5-propanoate. 4-Imidazolone-5-propanoate <=> Urocanate + H2O (R02914, EC 4.2.1.49). Catalysed by urocanate hydratase: Kvar_3587.
(3) 4-Imidazolone-5-propanoate => N-Formimino-L-glutamate. 4-Imidazolone-5-propanoate + H2O <=> N-Formimino-L-glutamate (R02288, EC 3.5.2.7). Catalysed by imidazolonepropionase: Kvar_3590.
(4) N-Formimino-L-glutamate => N-Formyl-L-glutamate. Reaction R02286. No gene is listed for this step.
(5) N-Formyl-L-glutamate => L-Glutamate. Reaction R00525. No gene is listed for this step.
- Alternative to steps 4-5: N-Formimino-L-glutamate => L-Glutamate. N-Formimino-L-glutamate + H2O <=> L-Glutamate + Formamide (R02285, EC 3.5.3.8). Catalysed by formiminoglutamase: Kvar_3589.

This pathway is Histidine metabolism - Klebsiella variicola At-22.
KEGG pathway kva00340
Class: Metabolism > Amino acid metabolism

Modules complete in this genome:
- Histidine biosynthesis, PRPP => histidine (M00026)
- Histidine degradation, histidine => N-formiminoglutamate => glutamate (M00045)
